Alanine and Aspartate Metabolism in an organism or community that the file does not name
Subsystem of ST32125_grampos_2022gapclosed (jeremymchacon/comets_protocols), a genome-scale metabolic model of an organism or community that the file does not name. It holds 8 reactions and 13 genes.
The model file names no subsystems; reactions are grouped by the subsystem or pathway that their identifiers have in BiGG, VMH, KEGG or MetaCyc, so a group may be only a fragment of its pathway.

1. Alanine racemase (ALAR), EC 5.1.1.1
   L-Alanine <-> D-Alanine  (cytosol)
   Genes: ST2767726388

2. L-alanine transaminase (ALATA_L), EC 2.6.1.2
   2-Oxoglutarate + L-Alanine <-> L-Glutamate + Pyruvate  (cytosol)
   Genes: G_ST2767724712 or ST2767731559

3. Aspartate transaminase (ASPTA), EC 2.6.1.1
   2-Oxoglutarate + L-Aspartate <-> L-Glutamate + Oxaloacetate  (cytosol)
   Genes: G_ST2767723164 or ST2767724517 or ST2767724712 or ST2767726487 or ST2767726671 or ST2767729293 or ST2767730212

4. E L-alanine-alpha-keto acid aminotransferase (ASPTA6), EC 2.6.1.12
   L-Alanine + Oxaloacetate <-> L-Aspartate + Pyruvate  (cytosol)
   Genes: ST2767729293

5. Asparagine synthase (glutamine-hydrolysing) (ASNS1), EC 6.3.5.4
   L-Aspartate + ATP + L-Glutamine + H2O -> AMP + L-Asparagine + L-Glutamate + H+ + Diphosphate  (cytosol)
   Genes: ST2767730788

6. L-asparaginase (ASNN), EC 3.5.1.38
   L-Asparagine + H2O -> L-Aspartate + Ammonium  (cytosol)

7. L-aspartate oxidase (ASPO1), EC 1.4.3.2
   L-Aspartate + H2O + O2 -> Hydrogen peroxide + Ammonium + Oxaloacetate  (cytosol)
   Genes: ST2767726734

8. L-aspartase (ASPT), EC 4.3.1.1
   L-Aspartate -> Fumarate + Ammonium  (cytosol)
   Genes: ST2767730669

Genes: ST2767726388, G_ST2767724712, ST2767731559, ST2767730788, ST2767726734, ST2767730669, G_ST2767723164, ST2767724517, ST2767724712, ST2767726487, ST2767726671, ST2767729293, ST2767730212